# Valine, leucine and isoleucine degradation - Bifidobacterium animalis subsp. animalis ATCC 25527
KEGG pathway bni00280
Organism: Bifidobacterium animalis subsp. animalis ATCC 25527 (Prokaryotes > Bacteria > Actinomycetota > Bifidobacterium)
Projected from a reference pathway through KEGG orthologs, so not all of it need apply to this organism.
Class: Metabolism > Amino acid metabolism

Reactions
L-Leucine <=> 4-Methyl-2-oxopentanoate. L-Leucine + 2-Oxoglutarate <=> 4-Methyl-2-oxopentanoate + L-Glutamate (R01090, EC 2.6.1.42). Catalysed by branched-chain amino acid aminotransferase: BANAN_04480.
Enzyme N6-(dihydrolipoyl)lysine => Enzyme N6-(lipoyl)lysine. Enzyme N6-(dihydrolipoyl)lysine + NAD+ <=> Enzyme N6-(lipoyl)lysine + NADH + H+ (R07618, EC 1.8.1.4). Catalysed by dihydrolipoyl dehydrogenase: BANAN_03480.
Propanoyl-CoA => (S)-Methylmalonyl-CoA. ATP + Propanoyl-CoA + HCO3- <=> ADP + Orthophosphate + (S)-Methylmalonyl-CoA (R01859, EC 6.4.1.3). Catalysed by propionyl-CoA carboxylase beta subunit: BANAN_01645; acetyl-CoA/propionyl-CoA/long-chain acyl-CoA carboxylase, biotin carboxylase, biotin carboxyl carrier protein: BANAN_01640, BANAN_00725.
L-Valine <=> 3-Methyl-2-oxobutanoic acid. L-Valine + 2-Oxoglutarate <=> 3-Methyl-2-oxobutanoic acid + L-Glutamate (R01214, EC 2.6.1.42). Catalysed by branched-chain amino acid aminotransferase: BANAN_04480.
L-Isoleucine <=> (S)-3-Methyl-2-oxopentanoic acid. L-Isoleucine + 2-Oxoglutarate <=> (S)-3-Methyl-2-oxopentanoic acid + L-Glutamate (R02199, EC 2.6.1.42). Catalysed by branched-chain amino acid aminotransferase: BANAN_04480.
